# Biosynthesis of secondary metabolites - Xiamenia xianingshaonis (part 1 of 2)
KEGG pathway ebz01110
Organism: Xiamenia xianingshaonis (Prokaryotes > Bacteria > Actinomycetota > Xiamenia)
Genes are placed on KEGG's reference pathway by orthology. The organism may not use every step.
Class: Pathway map

[Valine/isoleucine biosynthesis, pyruvate => valine / 2-oxobutanoate => isoleucine (module M00019, complete in this genome)]
1) Pyruvate <=> (S)-2-Acetolactate. (S)-2-Acetolactate + CO2 <=> 2 Pyruvate (R00226, EC 2.2.1.6). Catalysed by acetolactate synthase I/II/III large subunit: ilvB (J7S26_03595); acetolactate synthase I/III small subunit: ilvN (J7S26_03600).
2) (S)-2-Acetolactate <=> 3-Hydroxy-3-methyl-2-oxobutanoic acid (R05071, EC 1.1.1.86). Catalysed by ketol-acid reductoisomerase: ilvC (J7S26_03605).
3) 3-Hydroxy-3-methyl-2-oxobutanoic acid <=> (R)-2,3-Dihydroxy-3-methylbutanoate. (R)-2,3-Dihydroxy-3-methylbutanoate + NADP+ <=> 3-Hydroxy-3-methyl-2-oxobutanoic acid + NADPH + H+ (R04440, EC 1.1.1.86). Catalysed by ketol-acid reductoisomerase: ilvC.
  Alternative to steps 2-3: (S)-2-Acetolactate => (R)-2,3-Dihydroxy-3-methylbutanoate. (R)-2,3-Dihydroxy-3-methylbutanoate + NADP+ <=> (S)-2-Acetolactate + NADPH + H+ (R04439, EC 1.1.1.86). Catalysed by ketol-acid reductoisomerase: ilvC.
4) (R)-2,3-Dihydroxy-3-methylbutanoate <=> 3-Methyl-2-oxobutanoic acid. (R)-2,3-Dihydroxy-3-methylbutanoate <=> 3-Methyl-2-oxobutanoic acid + H2O (R04441, EC 4.2.1.9). Catalysed by dihydroxy-acid dehydratase: ilvD (J7S26_03590).
5) 3-Methyl-2-oxobutanoic acid <=> L-Valine. L-Valine + 2-Oxoglutarate <=> 3-Methyl-2-oxobutanoic acid + L-Glutamate (R01214, EC 2.6.1.42). Catalysed by branched-chain amino acid aminotransferase: J7S26_05345.
6) New starting compound: 2-Oxobutanoate <=> (S)-2-Aceto-2-hydroxybutanoate. Pyruvate + 2-Oxobutanoate <=> (S)-2-Aceto-2-hydroxybutanoate + CO2 (R08648, EC 2.2.1.6). Catalysed by acetolactate synthase I/II/III large subunit: ilvB; acetolactate synthase I/III small subunit: ilvN.
7) (S)-2-Aceto-2-hydroxybutanoate <=> (R)-3-Hydroxy-3-methyl-2-oxopentanoate (R05069, EC 1.1.1.86). Catalysed by ketol-acid reductoisomerase: ilvC.
8) (R)-3-Hydroxy-3-methyl-2-oxopentanoate <=> (R)-2,3-Dihydroxy-3-methylpentanoate. (R)-2,3-Dihydroxy-3-methylpentanoate + NADP+ <=> (R)-3-Hydroxy-3-methyl-2-oxopentanoate + NADPH + H+ (R05068, EC 1.1.1.86). Catalysed by ketol-acid reductoisomerase: ilvC.
9) (R)-2,3-Dihydroxy-3-methylpentanoate <=> (S)-3-Methyl-2-oxopentanoic acid. (R)-2,3-Dihydroxy-3-methylpentanoate <=> (S)-3-Methyl-2-oxopentanoic acid + H2O (R05070, EC 4.2.1.9). Catalysed by dihydroxy-acid dehydratase: ilvD.
10) (S)-3-Methyl-2-oxopentanoic acid <=> L-Isoleucine. L-Isoleucine + 2-Oxoglutarate <=> (S)-3-Methyl-2-oxopentanoic acid + L-Glutamate (R02199, EC 2.6.1.42). Catalysed by branched-chain amino acid aminotransferase: J7S26_05345.

[Lysine biosynthesis, DAP aminotransferase pathway, aspartate => lysine (module M00527, complete in this genome)]
1) L-Aspartate <=> 4-Phospho-L-aspartate. ATP + L-Aspartate <=> ADP + 4-Phospho-L-aspartate (R00480, EC 2.7.2.4). Catalysed by aspartate kinase: J7S26_06315.
2) 4-Phospho-L-aspartate <=> L-Aspartate 4-semialdehyde. L-Aspartate 4-semialdehyde + Orthophosphate + NADP+ <=> 4-Phospho-L-aspartate + NADPH + H+ (R02291, EC 1.2.1.11). Catalysed by aspartate-semialdehyde dehydrogenase: J7S26_06300.
3) L-Aspartate 4-semialdehyde <=> (2S,4S)-4-Hydroxy-2,3,4,5-tetrahydrodipicolinate. L-Aspartate 4-semialdehyde + Pyruvate <=> (2S,4S)-4-Hydroxy-2,3,4,5-tetrahydrodipicolinate + H2O (R10147, EC 4.3.3.7). Catalysed by 4-hydroxy-tetrahydrodipicolinate synthase: dapA (J7S26_03935), J7S26_05700.
4) (2S,4S)-4-Hydroxy-2,3,4,5-tetrahydrodipicolinate <=> 2,3,4,5-Tetrahydrodipicolinate. 2,3,4,5-Tetrahydrodipicolinate + NAD+ + H2O <=> (2S,4S)-4-Hydroxy-2,3,4,5-tetrahydrodipicolinate + NADH + H+ (R04198, EC 1.17.1.8). Catalysed by 4-hydroxy-tetrahydrodipicolinate reductase: J7S26_03930. Alternatively: 2,3,4,5-Tetrahydrodipicolinate + NADP+ + H2O <=> (2S,4S)-4-Hydroxy-2,3,4,5-tetrahydrodipicolinate + NADPH + H+ (R04199, EC 1.17.1.8). Catalysed by 4-hydroxy-tetrahydrodipicolinate reductase: J7S26_03930.
5) 2,3,4,5-Tetrahydrodipicolinate <=> LL-2,6-Diaminoheptanedioate. LL-2,6-Diaminoheptanedioate + 2-Oxoglutarate <=> 2,3,4,5-Tetrahydrodipicolinate + L-Glutamate + H2O (R07613, EC 2.6.1.83). Catalysed by LL-diaminopimelate aminotransferase: J7S26_00710.
6) LL-2,6-Diaminoheptanedioate <=> meso-2,6-Diaminoheptanedioate (R02735, EC 5.1.1.7). Catalysed by diaminopimelate epimerase: J7S26_04265.
7) meso-2,6-Diaminoheptanedioate <=> L-Lysine. meso-2,6-Diaminoheptanedioate <=> L-Lysine + CO2 (R00451, EC 4.1.1.20). Catalysed by diaminopimelate decarboxylase: lysA (J7S26_06535).

[Leucine biosynthesis, 2-oxoisovalerate => 2-oxoisocaproate (module M00432, complete in this genome)]
1) 3-Methyl-2-oxobutanoic acid + Acetyl-CoA <=> alpha-Isopropylmalate. alpha-Isopropylmalate + CoA <=> Acetyl-CoA + 3-Methyl-2-oxobutanoic acid + H2O (R01213, EC 2.3.3.13). Catalysed by 2-isopropylmalate synthase: J7S26_03615, cimA (J7S26_05340).
2) alpha-Isopropylmalate <=> (2R,3S)-3-Isopropylmalate. alpha-Isopropylmalate <=> 2-Isopropylmaleate + H2O (R03968, EC 4.2.1.33). Catalysed by 3-isopropylmalate/(R)-2-methylmalate dehydratase large subunit: leuC (J7S26_00790); 3-isopropylmalate/(R)-2-methylmalate dehydratase small subunit: J7S26_00795. Then: (2R,3S)-3-Isopropylmalate <=> 2-Isopropylmaleate + H2O (R04001, EC 4.2.1.33). Catalysed by 3-isopropylmalate/(R)-2-methylmalate dehydratase large subunit: leuC; 3-isopropylmalate/(R)-2-methylmalate dehydratase small subunit: J7S26_00795.
3) (2R,3S)-3-Isopropylmalate => 4-Methyl-2-oxopentanoate. (2R,3S)-3-Isopropylmalate + NAD+ <=> (2S)-2-Isopropyl-3-oxosuccinate + NADH + H+ (R04426, EC 1.1.1.85). Catalysed by 3-isopropylmalate dehydrogenase: leuB (J7S26_00805). Then: 4-Methyl-2-oxopentanoate + CO2 <=> (2S)-2-Isopropyl-3-oxosuccinate (R01652). Non-enzymatic.

[Cysteine biosynthesis, serine => cysteine (module M00021, complete in this genome)]
1) L-Serine <=> O-Acetyl-L-serine. L-Serine + Acetyl-CoA <=> O-Acetyl-L-serine + CoA (R00586, EC 2.3.1.30). Catalysed by serine O-acetyltransferase: J7S26_06560.
2) O-Acetyl-L-serine + Hydrogen sulfide <=> L-Cysteine. O-Acetyl-L-serine + Hydrogen sulfide <=> L-Cysteine + Acetate (R00897, EC 2.5.1.47). Catalysed by cysteine synthase: cysK (J7S26_01190), J7S26_03580.

[C5 isoprenoid biosynthesis, non-mevalonate pathway (module M00096, partly present)]
1) D-Glyceraldehyde 3-phosphate + Pyruvate <=> 1-Deoxy-D-xylulose 5-phosphate. Pyruvate + D-Glyceraldehyde 3-phosphate <=> 1-Deoxy-D-xylulose 5-phosphate + CO2 (R05636, EC 2.2.1.7). Catalysed by 1-deoxy-D-xylulose-5-phosphate synthase: J7S26_01390.
2) 1-Deoxy-D-xylulose 5-phosphate <=> 2-C-Methyl-D-erythritol 4-phosphate. 2-C-Methyl-D-erythritol 4-phosphate + NADP+ <=> 1-Deoxy-D-xylulose 5-phosphate + NADPH + H+ (R05688, EC 1.1.1.267). Catalysed by 1-deoxy-D-xylulose-5-phosphate reductoisomerase: J7S26_07425.
3) 2-C-Methyl-D-erythritol 4-phosphate <=> 4-(Cytidine 5'-diphospho)-2-C-methyl-D-erythritol. 2-C-Methyl-D-erythritol 4-phosphate + CTP <=> 4-(Cytidine 5'-diphospho)-2-C-methyl-D-erythritol + Diphosphate (R05633, EC 2.7.7.60). Catalysed by 2-C-methyl-D-erythritol 4-phosphate cytidylyltransferase: ispD (J7S26_01960).
4) 4-(Cytidine 5'-diphospho)-2-C-methyl-D-erythritol <=> 2-Phospho-4-(cytidine 5'-diphospho)-2-C-methyl-D-erythritol. Reaction R05634. No gene is listed for this step.
5) 2-Phospho-4-(cytidine 5'-diphospho)-2-C-methyl-D-erythritol <=> 2-C-Methyl-D-erythritol 2,4-cyclodiphosphate. 2-Phospho-4-(cytidine 5'-diphospho)-2-C-methyl-D-erythritol <=> 2-C-Methyl-D-erythritol 2,4-cyclodiphosphate + CMP (R05637, EC 4.6.1.12). Catalysed by 2-C-methyl-D-erythritol 2,4-cyclodiphosphate synthase: J7S26_01965.
6) 2-C-Methyl-D-erythritol 2,4-cyclodiphosphate <=> 1-Hydroxy-2-methyl-2-butenyl 4-diphosphate. 2-C-Methyl-D-erythritol 2,4-cyclodiphosphate + 2 Reduced ferredoxin <=> 1-Hydroxy-2-methyl-2-butenyl 4-diphosphate + H2O + 2 Oxidized ferredoxin (R08689, EC 1.17.7.1). Catalysed by (E)-4-hydroxy-3-methylbut-2-enyl-diphosphate synthase: ispG (J7S26_07410). Alternatively: 1-Hydroxy-2-methyl-2-butenyl 4-diphosphate + H2O + Oxidized flavodoxin <=> 2-C-Methyl-D-erythritol 2,4-cyclodiphosphate + Reduced flavodoxin (R10859, EC 1.17.7.3). Catalysed by (E)-4-hydroxy-3-methylbut-2-enyl-diphosphate synthase: ispG.
7) 1-Hydroxy-2-methyl-2-butenyl 4-diphosphate <=> Isopentenyl diphosphate. 1-Hydroxy-2-methyl-2-butenyl 4-diphosphate + 2 Reduced ferredoxin + 2 H+ <=> Isopentenyl diphosphate + 2 Oxidized ferredoxin + H2O (R05884, EC 1.17.7.4). Catalysed by 4-hydroxy-3-methylbut-2-en-1-yl diphosphate reductase: ispH (J7S26_02845).
8) Isopentenyl diphosphate <=> Dimethylallyl diphosphate. Reaction R01123. No gene is listed for this step.

[Histidine biosynthesis, PRPP => histidine (module M00026, partly present)]
1) 5-Phospho-alpha-D-ribose 1-diphosphate <=> 1-(5-Phospho-D-ribosyl)-ATP. Reaction R01071. No gene is listed for this step.
2) 1-(5-Phospho-D-ribosyl)-ATP <=> Phosphoribosyl-AMP. Reaction R04035. No gene is listed for this step.
3) Phosphoribosyl-AMP <=> 5-(5-Phospho-D-ribosylaminoformimino)-1-(5-phosphoribosyl)-imidazole-4-carboxamide. Phosphoribosyl-AMP + H2O <=> 5-(5-Phospho-D-ribosylaminoformimino)-1-(5-phosphoribosyl)-imidazole-4-carboxamide (R04037, EC 3.5.4.19). Catalysed by phosphoribosyl-AMP cyclohydrolase: hisI (J7S26_02090).
4) 5-(5-Phospho-D-ribosylaminoformimino)-1-(5-phosphoribosyl)-imidazole-4-carboxamide <=> N-(5'-Phospho-D-1'-ribulosylformimino)-5-amino-1-(5''-phospho-D-ribosyl)-4-imidazolecarboxamide (R04640, EC 5.3.1.16). Catalysed by phosphoribosylformimino-5-aminoimidazole carboxamide ribotide isomerase: hisA (J7S26_02080).
5) N-(5'-Phospho-D-1'-ribulosylformimino)-5-amino-1-(5''-phospho-D-ribosyl)-4-imidazolecarboxamide <=> D-erythro-1-(Imidazol-4-yl)glycerol 3-phosphate. N-(5'-Phospho-D-1'-ribulosylformimino)-5-amino-1-(5''-phospho-D-ribosyl)-4-imidazolecarboxamide + L-Glutamine <=> D-erythro-1-(Imidazol-4-yl)glycerol 3-phosphate + 1-(5'-Phosphoribosyl)-5-amino-4-imidazolecarboxamide + L-Glutamate (R04558, EC 4.3.2.10). Catalysed by imidazole glycerol-phosphate synthase subunit HisF: hisF (J7S26_02085); imidazole glycerol-phosphate synthase subunit HisH: hisH (J7S26_02075).
6) D-erythro-1-(Imidazol-4-yl)glycerol 3-phosphate <=> 3-(Imidazol-4-yl)-2-oxopropyl phosphate. D-erythro-1-(Imidazol-4-yl)glycerol 3-phosphate <=> 3-(Imidazol-4-yl)-2-oxopropyl phosphate + H2O (R03457, EC 4.2.1.19). Catalysed by imidazoleglycerol-phosphate dehydratase: hisB (J7S26_02070).
7) 3-(Imidazol-4-yl)-2-oxopropyl phosphate <=> L-Histidinol phosphate. Reaction R03243. No gene is listed for this step.
8) L-Histidinol phosphate <=> L-Histidinol. Reaction R03013. No gene is listed for this step.
9) L-Histidinol <=> L-Histidinal. L-Histidinol + NAD+ <=> L-Histidinal + NADH + H+ (R03012, EC 1.1.1.23). Catalysed by histidinol dehydrogenase: hisD (J7S26_02060).
10) L-Histidinal <=> L-Histidine. L-Histidinal + H2O + NAD+ <=> L-Histidine + NADH + H+ (R01163, EC 1.1.1.23). Catalysed by histidinol dehydrogenase: hisD.

[Shikimate pathway, phosphoenolpyruvate + erythrose-4P => chorismate (module M00022, partly present)]
1) Phosphoenolpyruvate + D-Erythrose 4-phosphate <=> 2-Dehydro-3-deoxy-D-arabino-heptonate 7-phosphate. Phosphoenolpyruvate + D-Erythrose 4-phosphate + H2O <=> 2-Dehydro-3-deoxy-D-arabino-heptonate 7-phosphate + Orthophosphate (R01826, EC 2.5.1.54). Catalysed by 3-deoxy-7-phosphoheptulonate synthase: aroF (J7S26_06020).
2) 2-Dehydro-3-deoxy-D-arabino-heptonate 7-phosphate <=> 3-Dehydroquinate. 2-Dehydro-3-deoxy-D-arabino-heptonate 7-phosphate <=> 3-Dehydroquinate + Orthophosphate (R03083, EC 4.2.3.4). Catalysed by 3-dehydroquinate synthase: aroB (J7S26_01330).
3) 3-Dehydroquinate <=> 3-Dehydroshikimate. Reaction R03084. No gene is listed for this step.
4) 3-Dehydroshikimate <=> Shikimate. Reaction R02413. No gene is listed for this step.
5) Shikimate <=> Shikimate 3-phosphate. ATP + Shikimate <=> ADP + Shikimate 3-phosphate (R02412, EC 2.7.1.71). Catalysed by shikimate kinase: J7S26_01335.
6) Shikimate 3-phosphate <=> 5-O-(1-Carboxyvinyl)-3-phosphoshikimate. Phosphoenolpyruvate + Shikimate 3-phosphate <=> Orthophosphate + 5-O-(1-Carboxyvinyl)-3-phosphoshikimate (R03460, EC 2.5.1.19). Catalysed by 3-phosphoshikimate 1-carboxyvinyltransferase: aroA (J7S26_02830).
7) 5-O-(1-Carboxyvinyl)-3-phosphoshikimate <=> Chorismate. 5-O-(1-Carboxyvinyl)-3-phosphoshikimate <=> Chorismate + Orthophosphate (R01714, EC 4.2.3.5). Catalysed by chorismate synthase: aroC (J7S26_01340).

[Threonine biosynthesis, aspartate => homoserine => threonine (module M00018, partly present)]
1) L-Aspartate <=> 4-Phospho-L-aspartate. Reaction R00480 (J7S26_06315), as in step 1 of module M00527.
2) 4-Phospho-L-aspartate <=> L-Aspartate 4-semialdehyde. Reaction R02291 (J7S26_06300), as in step 2 of module M00527.
3) L-Aspartate 4-semialdehyde <=> L-Homoserine. L-Homoserine + NAD+ <=> L-Aspartate 4-semialdehyde + NADH + H+ (R01773, EC 1.1.1.3). Catalysed by homoserine dehydrogenase: J7S26_05415. Alternatively: L-Homoserine + NADP+ <=> L-Aspartate 4-semialdehyde + NADPH + H+ (R01775, EC 1.1.1.3). Catalysed by homoserine dehydrogenase: J7S26_05415.
4) L-Homoserine <=> O-Phospho-L-homoserine. Reaction R01771. No gene is listed for this step.
5) O-Phospho-L-homoserine <=> L-Threonine. O-Phospho-L-homoserine + H2O <=> L-Threonine + Orthophosphate (R01466, EC 4.2.3.1). Catalysed by threonine synthase: J7S26_05895.

[Tryptophan biosynthesis, chorismate => tryptophan (module M00023, partly present)]
1) Chorismate <=> Anthranilate. Chorismate + Ammonia <=> Anthranilate + Pyruvate + H2O (R00985, EC 4.1.3.27). Catalysed by anthranilate synthase component I: J7S26_00870; anthranilate synthase component II: J7S26_00865. Alternatively: Chorismate + L-Glutamine <=> Anthranilate + Pyruvate + L-Glutamate (R00986, EC 4.1.3.27). Catalysed by anthranilate synthase component I: J7S26_00870; anthranilate synthase component II: J7S26_00865.
2) Anthranilate <=> N-(5-Phospho-D-ribosyl)anthranilate. N-(5-Phospho-D-ribosyl)anthranilate + Diphosphate <=> Anthranilate + 5-Phospho-alpha-D-ribose 1-diphosphate (R01073, EC 2.4.2.18). Catalysed by anthranilate phosphoribosyltransferase: trpD (J7S26_00860).
3) N-(5-Phospho-D-ribosyl)anthranilate <=> 1-(2-Carboxyphenylamino)-1-deoxy-D-ribulose 5-phosphate. Reaction R03509. No gene is listed for this step.
4) 1-(2-Carboxyphenylamino)-1-deoxy-D-ribulose 5-phosphate <=> Indoleglycerol phosphate. Reaction R03508. No gene is listed for this step.
5) Indoleglycerol phosphate <=> L-Tryptophan. L-Serine + Indoleglycerol phosphate <=> L-Tryptophan + D-Glyceraldehyde 3-phosphate + H2O (R02722, EC 4.2.1.20). Catalysed by tryptophan synthase alpha chain: J7S26_00845; tryptophan synthase beta chain: trpB (J7S26_00850); tryptophan synthase beta chain: J7S26_04815.

[Ornithine-ammonia cycle (module M00978, partly present)]
1) Ammonia <=> L-Glutamine. ATP + L-Glutamate + Ammonia <=> ADP + Orthophosphate + L-Glutamine (R00253, EC 6.3.1.2). Catalysed by glutamine synthetase: J7S26_05355, J7S26_06190.
2) L-Glutamine <=> Carbamoyl phosphate. Reaction R00575. No gene is listed for this step.
3) Carbamoyl phosphate <=> L-Citrulline. Carbamoyl phosphate + L-Ornithine <=> Orthophosphate + L-Citrulline (R01398, EC 2.1.3.3). Catalysed by ornithine carbamoyltransferase: argF (J7S26_05000).
4) L-Citrulline <=> N-(L-Arginino)succinate. ATP + L-Citrulline + L-Aspartate <=> AMP + Diphosphate + N-(L-Arginino)succinate (R01954, EC 6.3.4.5). Catalysed by argininosuccinate synthase: J7S26_00975.
5) N-(L-Arginino)succinate <=> L-Arginine. N-(L-Arginino)succinate <=> Fumarate + L-Arginine (R01086, EC 4.3.2.1). Catalysed by argininosuccinate lyase: argH (J7S26_00980).
6) L-Arginine <=> CO2 + Ammonia. Reaction R13308. No gene is listed for this step.

[Pantothenate biosynthesis, valine/L-aspartate => pantothenate (module M00119, partly present)]
1) L-Valine <=> 3-Methyl-2-oxobutanoic acid. Reaction R01214 (J7S26_05345), as in step 5 of module M00019.
2) 3-Methyl-2-oxobutanoic acid <=> 2-Dehydropantoate. 5,10-Methylenetetrahydrofolate + 3-Methyl-2-oxobutanoic acid + H2O <=> Tetrahydrofolate + 2-Dehydropantoate (R01226, EC 2.1.2.11). Catalysed by 3-methyl-2-oxobutanoate hydroxymethyltransferase: panB (J7S26_02700).
3) 2-Dehydropantoate <=> (R)-Pantoate. Reaction R02472. No gene is listed for this step.
4) New starting compound: L-Aspartate <=> beta-Alanine. Reaction R00489. No gene is listed for this step.
5) (R)-Pantoate + beta-Alanine <=> Pantothenate. ATP + (R)-Pantoate + beta-Alanine <=> AMP + Diphosphate + Pantothenate (R02473, EC 6.3.2.1). Catalysed by pantoate--beta-alanine ligase: J7S26_02705.

[Further reactions]
  2-Succinylbenzoyl-CoA <=> 1,4-Dihydroxy-2-naphthoyl-CoA. 2-Succinylbenzoyl-CoA <=> 1,4-Dihydroxy-2-naphthoyl-CoA + H2O (R07263, EC 4.1.3.36). Catalysed by naphthoate synthase: menB (J7S26_00180).
  L-Glutamate <=> L-Glutamyl-tRNA(Glu). tRNA(Glu) + L-Glutamate + ATP <=> L-Glutamyl-tRNA(Glu) + Diphosphate + AMP (R05578, EC 6.1.1.17). Catalysed by glutamyl-tRNA synthetase: J7S26_04165, gluQ (J7S26_04330).
  Glyoxylate + L-Glutamate <=> 2-Oxoglutarate + Glycine. Glycine + 2-Oxoglutarate <=> Glyoxylate + L-Glutamate (R00372, EC 2.6.1.-). Catalysed by 2-aminoadipate transaminase: J7S26_08165.
  Glycine <=> L-Serine. 5,10-Methylenetetrahydrofolate + Glycine + H2O <=> Tetrahydrofolate + L-Serine (R00945, EC 2.1.2.1). Catalysed by glycine hydroxymethyltransferase: J7S26_01655.
  1,4-Dihydroxy-2-naphthoate + all-trans-Polyprenyl diphosphate <=> Demethylmenaquinol. all-trans-Polyprenyl diphosphate + 1,4-Dihydroxy-2-naphthoate <=> Demethylmenaquinol + Diphosphate + CO2 (R10757, EC 2.5.1.74). Catalysed by 1,4-dihydroxy-2-naphthoate polyprenyltransferase: J7S26_04295.
  Demethylmenaquinol <=> Menaquinol. Demethylmenaquinol + S-Adenosyl-L-methionine <=> Menaquinol + S-Adenosyl-L-homocysteine (R09736, EC 2.1.1.163). Catalysed by demethylmenaquinone methyltransferase / 2-methoxy-6-polyprenyl-1,4-benzoquinol methylase: J7S26_08070.
  2-Methoxy-6-all-trans-polyprenyl-1,4-benzoquinol <=> 5-Methoxy-2-methyl-3-(all-trans-polyprenyl)benzene-1,4-diol. S-Adenosyl-L-methionine + 2-Methoxy-6-all-trans-polyprenyl-1,4-benzoquinol <=> S-Adenosyl-L-homocysteine + 5-Methoxy-2-methyl-3-(all-trans-polyprenyl)benzene-1,4-diol (R09737, EC 2.1.1.201). Catalysed by demethylmenaquinone methyltransferase / 2-methoxy-6-polyprenyl-1,4-benzoquinol methylase: J7S26_08070.
  Anthraniloyl-CoA <=> 2-Methylquinolin-4-ol. Anthraniloyl-CoA + 2 Malonyl-CoA <=> 2-Methylquinolin-4-ol + 3 CO2 + 3 CoA (R12049, EC 2.3.1.-). Catalysed by acyl carrier protein: J7S26_06750.
  Indoleglycerol phosphate <=> Indole. Indoleglycerol phosphate <=> Indole + D-Glyceraldehyde 3-phosphate (R02340, EC 4.2.1.20). Catalysed by tryptophan synthase alpha chain: J7S26_00845; tryptophan synthase beta chain: trpB; tryptophan synthase beta chain: J7S26_04815.
  L-Methionine <=> S-Adenosyl-L-methionine. Orthophosphate + Diphosphate + S-Adenosyl-L-methionine <=> ATP + L-Methionine + H2O (R00177, EC 2.5.1.6). Catalysed by S-adenosylmethionine synthetase: metK (J7S26_04180).
  Acetyl-CoA + Oxaloacetate <=> Citrate. Citrate + CoA <=> Acetyl-CoA + H2O + Oxaloacetate (R00351, EC 2.3.3.1, 2.3.3.5). Catalysed by citrate synthase: J7S26_00085.
